Transport [erm, mm] in Saccharomyces cerevisiae S288C
Subsystem of The Consensus Genome-Scale Metabolic Model of Yeast (hongzhonglu/digital_cell_course), a genome-scale metabolic model of Saccharomyces cerevisiae S288C. It holds 30 reactions.

1. phosphatidate (1-16:0, 2-16:1) transport, ER membrane-mitochondrial membrane (r_3759)
   phosphatidate (1-16:0, 2-16:1) [endoplasmic reticulum membrane] <=> phosphatidate (1-16:0, 2-16:1) [mitochondrial membrane]

2. phosphatidate (1-16:1, 2-16:1) transport, ER membrane-mitochondrial membrane (r_3760)
   phosphatidate (1-16:1, 2-16:1) [endoplasmic reticulum membrane] <=> phosphatidate (1-16:1, 2-16:1) [mitochondrial membrane]

3. phosphatidate (1-18:0, 2-16:1) transport, ER membrane-mitochondrial membrane (r_3761)
   phosphatidate (1-18:0, 2-16:1) [endoplasmic reticulum membrane] <=> phosphatidate (1-18:0, 2-16:1) [mitochondrial membrane]

4. phosphatidate (1-18:1, 2-16:1) transport, ER membrane-mitochondrial membrane (r_3762)
   phosphatidate (1-18:1, 2-16:1) [endoplasmic reticulum membrane] <=> phosphatidate (1-18:1, 2-16:1) [mitochondrial membrane]

5. phosphatidate (1-16:0, 2-18:1) transport, ER membrane-mitochondrial membrane (r_3763)
   phosphatidate (1-16:0, 2-18:1) [endoplasmic reticulum membrane] <=> phosphatidate (1-16:0, 2-18:1) [mitochondrial membrane]

6. phosphatidate (1-16:1, 2-18:1) transport, ER membrane-mitochondrial membrane (r_3764)
   phosphatidate (1-16:1, 2-18:1) [endoplasmic reticulum membrane] <=> phosphatidate (1-16:1, 2-18:1) [mitochondrial membrane]

7. phosphatidyl-L-serine (1-16:0, 2-16:1) transport, ER membrane-mitochondrial membrane (r_3765)
   phosphatidyl-L-serine (1-16:0, 2-16:1) [endoplasmic reticulum membrane] <=> phosphatidyl-L-serine (1-16:0, 2-16:1) [mitochondrial membrane]

8. phosphatidyl-L-serine (1-16:1, 2-16:1) transport, ER membrane-mitochondrial membrane (r_3766)
   phosphatidyl-L-serine (1-16:1, 2-16:1) [endoplasmic reticulum membrane] <=> phosphatidyl-L-serine (1-16:1, 2-16:1) [mitochondrial membrane]

9. phosphatidyl-L-serine (1-18:0, 2-16:1) transport, ER membrane-mitochondrial membrane (r_3767)
   phosphatidyl-L-serine (1-18:0, 2-16:1) [endoplasmic reticulum membrane] <=> phosphatidyl-L-serine (1-18:0, 2-16:1) [mitochondrial membrane]

10. phosphatidyl-L-serine (1-18:1, 2-16:1) transport, ER membrane-mitochondrial membrane (r_3768)
   phosphatidyl-L-serine (1-18:1, 2-16:1) [endoplasmic reticulum membrane] <=> phosphatidyl-L-serine (1-18:1, 2-16:1) [mitochondrial membrane]

11. phosphatidyl-L-serine (1-16:0, 2-18:1) transport, ER membrane-mitochondrial membrane (r_3769)
   phosphatidyl-L-serine (1-16:0, 2-18:1) [endoplasmic reticulum membrane] <=> phosphatidyl-L-serine (1-16:0, 2-18:1) [mitochondrial membrane]

12. phosphatidyl-L-serine (1-16:1, 2-18:1) transport, ER membrane-mitochondrial membrane (r_3770)
   phosphatidyl-L-serine (1-16:1, 2-18:1) [endoplasmic reticulum membrane] <=> phosphatidyl-L-serine (1-16:1, 2-18:1) [mitochondrial membrane]

13. phosphatidyl-L-serine (1-18:0, 2-18:1) transport, ER membrane-mitochondrial membrane (r_3771)
   phosphatidyl-L-serine (1-18:0, 2-18:1) [endoplasmic reticulum membrane] <=> phosphatidyl-L-serine (1-18:0, 2-18:1) [mitochondrial membrane]

14. phosphatidyl-L-serine (1-18:1, 2-18:1) transport, ER membrane-mitochondrial membrane (r_3772)
   phosphatidyl-L-serine (1-18:1, 2-18:1) [endoplasmic reticulum membrane] <=> phosphatidyl-L-serine (1-18:1, 2-18:1) [mitochondrial membrane]

15. phosphatidylethanolamine (1-16:0, 2-16:1) transport, mitochondrial membrane-ER membrane (r_3773)
   phosphatidylethanolamine (1-16:0, 2-16:1) [mitochondrial membrane] <=> phosphatidylethanolamine (1-16:0, 2-16:1) [endoplasmic reticulum membrane]

16. phosphatidylethanolamine (1-16:1, 2-16:1) transport, mitochondrial membrane-ER membrane (r_3774)
   phosphatidylethanolamine (1-16:1, 2-16:1) [mitochondrial membrane] <=> phosphatidylethanolamine (1-16:1, 2-16:1) [endoplasmic reticulum membrane]

17. phosphatidylethanolamine (1-18:0, 2-16:1) transport, mitochondrial membrane-ER membrane (r_3775)
   phosphatidylethanolamine (1-18:0, 2-16:1) [mitochondrial membrane] <=> phosphatidylethanolamine (1-18:0, 2-16:1) [endoplasmic reticulum membrane]

18. phosphatidylethanolamine (1-18:1, 2-16:1) transport, mitochondrial membrane-ER membrane (r_3776)
   phosphatidylethanolamine (1-18:1, 2-16:1) [mitochondrial membrane] <=> phosphatidylethanolamine (1-18:1, 2-16:1) [endoplasmic reticulum membrane]

19. phosphatidylethanolamine (1-16:0, 2-18:1) transport, mitochondrial membrane-ER membrane (r_3777)
   phosphatidylethanolamine (1-16:0, 2-18:1) [mitochondrial membrane] <=> phosphatidylethanolamine (1-16:0, 2-18:1) [endoplasmic reticulum membrane]

20. phosphatidylethanolamine (1-16:1, 2-18:1) transport, mitochondrial membrane-ER membrane (r_3778)
   phosphatidylethanolamine (1-16:1, 2-18:1) [mitochondrial membrane] <=> phosphatidylethanolamine (1-16:1, 2-18:1) [endoplasmic reticulum membrane]

21. phosphatidylethanolamine (1-18:0, 2-18:1) transport, mitochondrial membrane-ER membrane (r_3779)
   phosphatidylethanolamine (1-18:0, 2-18:1) [mitochondrial membrane] <=> phosphatidylethanolamine (1-18:0, 2-18:1) [endoplasmic reticulum membrane]

22. phosphatidylethanolamine (1-18:1, 2-18:1) transport, mitochondrial membrane-ER membrane (r_3780)
   phosphatidylethanolamine (1-18:1, 2-18:1) [mitochondrial membrane] <=> phosphatidylethanolamine (1-18:1, 2-18:1) [endoplasmic reticulum membrane]

23. phosphatidylcholine (1-16:0, 2-16:1) transport, ER membrane-mitochondrial membrane (r_3781)
   phosphatidylcholine (1-16:0, 2-16:1) [endoplasmic reticulum membrane] <=> phosphatidylcholine (1-16:0, 2-16:1) [mitochondrial membrane]

24. phosphatidylcholine (1-16:1, 2-16:1) transport, ER membrane-mitochondrial membrane (r_3782)
   phosphatidylcholine (1-16:1, 2-16:1) [endoplasmic reticulum membrane] <=> phosphatidylcholine (1-16:1, 2-16:1) [mitochondrial membrane]

25. phosphatidylcholine (1-18:0, 2-16:1) transport, ER membrane-mitochondrial membrane (r_3783)
   phosphatidylcholine (1-18:0, 2-16:1) [endoplasmic reticulum membrane] <=> phosphatidylcholine (1-18:0, 2-16:1) [mitochondrial membrane]

26. phosphatidylcholine (1-18:1, 2-16:1) transport, ER membrane-mitochondrial membrane (r_3784)
   phosphatidylcholine (1-18:1, 2-16:1) [endoplasmic reticulum membrane] <=> phosphatidylcholine (1-18:1, 2-16:1) [mitochondrial membrane]

27. phosphatidylcholine (1-16:0, 2-18:1) transport, ER membrane-mitochondrial membrane (r_3785)
   phosphatidylcholine (1-16:0, 2-18:1) [endoplasmic reticulum membrane] <=> phosphatidylcholine (1-16:0, 2-18:1) [mitochondrial membrane]

28. phosphatidylcholine (1-16:1, 2-18:1) transport, ER membrane-mitochondrial membrane (r_3786)
   phosphatidylcholine (1-16:1, 2-18:1) [endoplasmic reticulum membrane] <=> phosphatidylcholine (1-16:1, 2-18:1) [mitochondrial membrane]

29. phosphatidylcholine (1-18:0, 2-18:1) transport, ER membrane-mitochondrial membrane (r_3787)
   phosphatidylcholine (1-18:0, 2-18:1) [endoplasmic reticulum membrane] <=> phosphatidylcholine (1-18:0, 2-18:1) [mitochondrial membrane]

30. phosphatidylcholine (1-18:1, 2-18:1) transport, ER membrane-mitochondrial membrane (r_3788)
   phosphatidylcholine (1-18:1, 2-18:1) [endoplasmic reticulum membrane] <=> phosphatidylcholine (1-18:1, 2-18:1) [mitochondrial membrane]